SRR9222419.asm1 (Gibbons-Lab/2021_microbiome_course_data): Amino acids and related molecules
Organism: an organism or community that the file does not name
20 reactions and 16 genes.
The model file names no subsystems; reactions are grouped by the subsystem or pathway that their identifiers have in BiGG, VMH, KEGG or MetaCyc, so a group may be only a fragment of its pathway.

1. Tetrahydrodipicolinate acetyltransferase, EC 2.3.1.-, 2.3.1.89
   Acetyl-CoA + H2O + 2,3,4,5-Tetrahydrodipicolinate <-> N Acetyl L 2 amino 6 oxopimelate + CoA  (cytosol)
   Genes: k141_342_166

2. Acetyl L L diaminopimelate aminotransferase
   N Acetyl L 2 amino 6 oxopimelate + L-Glutamate -> N6 Acetyl LL 2 6 diaminopimelate + 2-Oxoglutarate  (cytosol)
   Genes: k141_330_34

3. N6 acetyl LL 2 6 diaminoheptanedioate amidohydrolase
   N6 Acetyl LL 2 6 diaminopimelate + H2O <-> LL-2,6-Diaminoheptanedioate + Acetate  (cytosol)
   Genes: k141_386_28

4. Histidinol phosphate transaminase, EC 2.6.1.9
   L-Glutamate + 3-(Imidazol-4-yl)-2-oxopropyl phosphate <-> 2-Oxoglutarate + L-Histidinol phosphate  (cytosol)
   Genes: k141_215_21

5. Ornithine transaminase, EC 2.6.1.13
   2-Oxoglutarate + L Ornithine -> L-Glutamate 5-semialdehyde + L-Glutamate  (cytosol)
   Genes: k141_319_8

6. Dihydroxy acid dehydratase  2 3 dihydroxy 3 methylpentanoate
   (R)-2,3-Dihydroxy-3-methylpentanoate -> R 2 Oxo 3 methylpentanoate + H2O  (cytosol)
   Genes: k141_320_2

7. Isoleucine dehydrogenase, EC 1.4.1.20, 1.4.1.9
   H2O + L-Isoleucine + NAD+ <-> R 2 Oxo 3 methylpentanoate + H+ + NADH + Ammonium  (cytosol)

8. 3 hydroxyisobutyrate dehydrogenase
   3-Hydroxy-2-methylpropanoate + NAD+ -> 2-Methyl-3-oxopropanoate + H+ + NADH  (cytosol)
   Genes: k141_232_28

9. Imidazole glycerol 3 phosphate synthase, EC 2.4.2.-, 4.1.3.-
   L-Glutamine + 5-[(5-phospho-1-deoxyribulos-1-ylamino)methylideneamino]-1-(5-phosphoribosyl)imidazole-4-carboxamide -> 5-Amino-1-(5-Phospho-D-ribosyl)imidazole-4-carboxamide + D-erythro-1-(Imidazol-4-yl)glycerol 3-phosphate + L-Glutamate + H+  (cytosol)
   Genes: k141_103_10 or (k141_103_10 and k141_103_8)

10. Imidazoleglycerol phosphate dehydratase, EC 4.2.1.19
   D-erythro-1-(Imidazol-4-yl)glycerol 3-phosphate -> H2O + 3-(Imidazol-4-yl)-2-oxopropyl phosphate  (cytosol)
   Genes: k141_215_22

11. Imidazolonepropionase, EC 3.5.2.7
   4-Imidazolone-5-propanoate + H2O -> N-Formimidoyl-L-glutamate  (cytosol)
   Genes: k141_439_4

12. Ornithine carbamoyltransferase, EC 2.1.3.3
   Carbamoyl phosphate + L Ornithine <-> L-Citrulline + H+ + Phosphate  (cytosol)

13. Phosphoribosyl AMP cyclohydrolase, EC 3.5.4.19
   H2O + 1-(5-Phosphoribosyl)-AMP -> 1-(5-Phosphoribosyl)-5-[(5-phosphoribosylamino)methylideneamino]imidazole-4-carboxamide  (cytosol)
   Genes: k141_103_11

14. Sulfinoalanine decarboxylase, EC 4.1.1.15, 4.1.1.29
   L-Cysteate + H+ -> CO2 + Taurine  (cytosol)

15. Tryptophanase  L cysteine, EC 4.4.1.1, 4.4.1.28, 4.4.1.8
   L-Cysteine + H2O -> Hydrogen sulfide + Ammonium + Pyruvate  (cytosol)
   Genes: k141_199_15

16. 2 keto 4 methylthiobutyrate transamination
   2-keto-4-methylthiobutyrate + L-Aspartate -> L-Methionine + Oxaloacetate  (cytosol)
   Genes: k141_381_5

17. L methionine R oxide  H2O2
   Hydrogen peroxide + L-Methionine -> H2O + L methionine R oxide  (cytosol)
   Genes: k141_31_68

18. L methionine R oxide reductase  trdrd
   L methionine R oxide + Reduced thioredoxin -> H2O + L-Methionine + Oxidized thioredoxin  (cytosol)
   Genes: k141_31_68

19. L methionine S oxide reductase  H2O2
   Hydrogen peroxide + L-Methionine -> H2O + L Methionine S oxide  (cytosol)
   Genes: k141_366_140

20. L methionine S oxide reductase  trdrd, EC 1.8.4.13, 1.8.4.14
   L Methionine S oxide + Reduced thioredoxin -> H2O + L-Methionine + Oxidized thioredoxin  (cytosol)
   Genes: k141_31_68 or k141_366_140

Genes: k141_386_28, k141_342_166, k141_330_34, k141_320_2, k141_232_28, k141_215_21, k141_103_10, k141_103_8, k141_215_22, k141_439_4, k141_31_68, k141_366_140, k141_319_8, k141_103_11, k141_199_15, k141_381_5